AGORA2 Enterococcus faecalis TX4248: genome-scale metabolic model of Enterococcus faecalis TX4248 (version 2.01)
AGORA2 reconstructs the metabolism of human-associated microbes: drafts from KBase/ModelSEED refined with the DEMETER pipeline (Heinken et al. 2023, PMID 36658342).

The model has 1594 reactions, 1510 metabolites and 1180 genes. Metabolites by compartment: cytosol 1336, extracellular space 174.

Subsystems (reactions, genes):
- Exchange/demand reaction: 188, 141
- Transport, extracellular: 177, 206
- Glycerophospholipid metabolism: 177, 61
- Fatty acid synthesis: 117, 7
- Nucleotide interconversion: 75, 56
- Cell wall biosynthesis: 67, 51
- Glycolysis/gluconeogenesis: 35, 69
- Xenobiotics metabolism: 34, 33
- Folate metabolism: 27, 30
- Pentose phosphate pathway: 26, 35
- Ubiquinone and other terpenoid-quinone biosynthesis: 25, 13
- Pyruvate metabolism: 24, 46
- Arginine and proline metabolism: 24, 43
- Purine catabolism: 23, 32
- Pyrimidine synthesis: 22, 18
- Fructose and mannose metabolism: 21, 31
- Pyrimidine catabolism: 20, 25
- Valine, leucine, and isoleucine metabolism: 20, 12
- Methionine and cysteine metabolism: 19, 31
- Peptide metabolism: 18, 2
- Flavonoid, isoflavonoid, and polyphenol metabolism: 17, 18
- Reactions with no subsystem: 16, 16
- Pentose and glucuronate interconversions: 15, 19
- Aminosugar metabolism: 14, 24
- Glycine, serine, alanine, and threonine metabolism: 14, 19
- NAD metabolism: 14, 16
- Galactose metabolism: 13, 24
- Starch and sucrose metabolism: 13, 23
- Phenylalanine metabolism: 13, 16
- Vitamin B12 metabolism: 12, 2
- Miscellaneous: 12, 21
- Lysine metabolism: 11, 15
- Inositol phosphate metabolism: 11, 15
- Fatty acid oxidation: 11, 11
- Purine synthesis: 11, 14
- Thiamine metabolism: 11, 20
- CoA synthesis: 10, 14
- Terpenoid backbone biosynthesis: 10, 10
- Propanoate metabolism: 9, 15
- Glutamate metabolism: 9, 12
- Citric acid cycle: 8, 8
- Alanine and aspartate metabolism: 8, 9
- Tyrosine metabolism: 7, 13
- Vitamin B6 metabolism: 7, 9
- Plant polysaccharide degradation: 7, 5
- Sphingolipid metabolism: 7, 12
- Heme synthesis: 7, 2
- Vitamin B2 metabolism: 7, 10
- Squalene and cholesterol synthesis: 7, 15
- Glyoxylate and dicarboxylate metabolism: 6, 7
- Tryptophan metabolism: 6, 6
- Sulfur metabolism: 6, 15
- Drug metabolism: 6, 7
- Glutathione metabolism: 6, 8
- Urea cycle: 6, 9
- Beta-alanine metabolism: 5, 10
- N-glycan degradation: 5, 9
- Nucleotide sugar metabolism: 5, 10
- O-glycan degradation: 5, 6
- Selenoamino acid metabolism: 5, 8
- Benzoate degradation: 4, 4
- Butanoate metabolism: 4, 5
- Nucleotide salvage pathway: 4, 8
- Ascorbate and aldarate metabolism: 4, 4
- Cholesterol metabolism: 4, 5
- Histidine metabolism: 4, 4
- Vitamin A metabolism: 4, 8
- Zeatin biosynthesis: 3, 3
- Biotin metabolism: 3, 7
- ROS detoxification: 3, 7
- Others: 3, 6
- Cyanoamino acid metabolism: 2, 3
- Aminobenzoate degradation: 2, 4
- Tropane, piperidine and pyridine alkaloid biosynthesis: 2, 1
- Atrazine degradation: 2, 4
- C5-branched dibasic acid metabolism: 2, 3
- Vitamin C metabolism: 2, 1
- Bile acid metabolism: 2, 6
- Geraniol degradation: 2, 4
- tRNA Charging: 2, 1
- Lipopolysaccharide biosynthesis: 2, 3
- Histone phosphorylation: 2, 4
- Limonene and pinene degradation: 2, 2
- Unassigned: 2, 8
- Taurine and hypotaurine metabolism: 2, 3
- Carbon fixation pathways in prokaryotes: 1, 1
- Caffeine metabolism: 1, 1
- Toluene degradation: 1, 1
- Nicotine degradation: 1, 1
- Heparan sulfate degradation: 1, 1
- Tetrahydrobiopterin metabolism: 1, 1
- Xylene degradation: 1, 1
- Glycosphingolipid metabolism: 1, 3
- Biosynthesis of siderophore group nonribosomal peptides: 1, 2
- Primary amine metabolism: 1, 4
- Chloroalkane and chloroalkene degradation: 1, 1
- Oxidative phosphorylation: 1, 2
- Lipoate metabolism: 1, 2
- CoA catabolism: 1, 1
- Bile acid synthesis: 1, 5